A KEGG organism pathway
Organism: Sneathiella marina (Prokaryotes > Bacteria > Alphaproteobacteria > Sneathiella) (part 1 of 2)
The steps and any description are KEGG's general ones. This genome's genes are matched to them by orthology.

Reaction sequence 1
(1) D-Fructose 6-phosphate + D-Glyceraldehyde 3-phosphate <=> D-Erythrose 4-phosphate + D-Xylulose 5-phosphate (R01067, EC 2.2.1.1). Catalysed by transketolase: tkt (NBZ79_06815).
(2) D-Erythrose 4-phosphate + D-Fructose 6-phosphate <=> Sedoheptulose 7-phosphate + D-Glyceraldehyde 3-phosphate. Sedoheptulose 7-phosphate + D-Glyceraldehyde 3-phosphate <=> D-Erythrose 4-phosphate + D-Fructose 6-phosphate (R08575, EC 2.2.1.2). Catalysed by transaldolase: fsa (NBZ79_01655).
(3) Sedoheptulose 7-phosphate + D-Glyceraldehyde 3-phosphate <=> D-Ribose 5-phosphate + D-Xylulose 5-phosphate (R01641, EC 2.2.1.1). Catalysed by transketolase: tkt.
(4) D-Xylulose 5-phosphate <=> D-Ribulose 5-phosphate. D-Ribulose 5-phosphate <=> D-Xylulose 5-phosphate (R01529, EC 5.1.3.1). Catalysed by ribulose-phosphate 3-epimerase: rpe (NBZ79_19195).
(5) D-Ribulose 5-phosphate <=> D-Ribose 5-phosphate. D-Ribose 5-phosphate <=> D-Ribulose 5-phosphate (R01056, EC 5.3.1.6). Catalysed by ribose 5-phosphate isomerase A: rpiA (NBZ79_19130).

Reaction sequence 2
(1) Ectoine <=> N(alpha)-Acetyl-L-2,4-diaminobutyrate. Ectoine + H2O <=> N(alpha)-Acetyl-L-2,4-diaminobutyrate (R09800, EC 3.5.4.44). Catalysed by ectoine hydrolase: doeA (NBZ79_05525).
(2) N(alpha)-Acetyl-L-2,4-diaminobutyrate <=> L-2,4-Diaminobutanoate. N(alpha)-Acetyl-L-2,4-diaminobutyrate + H2O <=> L-2,4-Diaminobutanoate + Acetate (R09801, EC 3.5.1.125). Catalysed by N2-acetyl-L-2,4-diaminobutanoate deacetylase: doeB (NBZ79_05530).
(3) L-2,4-Diaminobutanoate <=> L-Aspartate 4-semialdehyde. L-Glutamate + L-Aspartate 4-semialdehyde <=> 2-Oxoglutarate + L-2,4-Diaminobutanoate (R06977, EC 2.6.1.76). Catalysed by L-2,4-diaminobutyrate transaminase: NBZ79_05545.
(4) L-Aspartate 4-semialdehyde <=> L-Aspartate. L-Aspartate 4-semialdehyde + NAD+ + H2O <=> L-Aspartate + NADH + H+ (R09805, EC 1.2.1.-). Catalysed by aspartate-semialdehyde dehydrogenase: NBZ79_05540.

Reaction sequence 3
(1) Nitrate <=> Nitrite. Nitrite + Acceptor + H2O <=> Nitrate + Reduced acceptor (R00798, EC 1.7.99.-). Catalysed by nitrate reductase / nitrite oxidoreductase, alpha subunit: NBZ79_05970; nitrate reductase / nitrite oxidoreductase, beta subunit: narH (NBZ79_05975); assimilatory nitrate reductase catalytic subunit: NBZ79_03435; nitrate reductase gamma subunit: narI (NBZ79_05985).
(2) Nitrite <=> Ammonia. Ammonia + 3 NAD+ + 2 H2O <=> Nitrite + 3 NADH + 3 H+ (R00787, EC 1.7.1.4). Catalysed by nitrite reductase [NAD(P)H] small subunit: nirD (NBZ79_03440); nitrite reductase [NAD(P)H] large subunit: nirB (NBZ79_03445). Alternatively: Ammonia + 3 NADP+ + 2 H2O <=> Nitrite + 3 NADPH + 3 H+ (R00789, EC 1.7.1.4). Catalysed by nitrite reductase [NAD(P)H] small subunit: nirD; nitrite reductase [NAD(P)H] large subunit: nirB.

Reaction sequence 4
(1) Phosphoenolpyruvate + CO2 <=> Oxaloacetate. Orthophosphate + Oxaloacetate <=> H2O + Phosphoenolpyruvate + CO2 (R00345, EC 4.1.1.31). Catalysed by phosphoenolpyruvate carboxylase: ppc (NBZ79_17085).
(2) Oxaloacetate <=> (S)-Malate. (S)-Malate + NAD+ <=> Oxaloacetate + NADH + H+ (R00342, EC 1.1.1.37). Catalysed by malate dehydrogenase: mdh (NBZ79_01605).

Reaction sequence 5
(1) (S)-Malate <=> Pyruvate + CO2. (S)-Malate + NADP+ <=> Pyruvate + CO2 + NADPH + H+ (R00216, EC 1.1.1.40). Catalysed by malate dehydrogenase (oxaloacetate-decarboxylating)(NADP+): NBZ79_13675, NBZ79_18685.
(2) Pyruvate <=> Phosphoenolpyruvate. ATP + Pyruvate + Orthophosphate <=> AMP + Phosphoenolpyruvate + Diphosphate (R00206, EC 2.7.9.1). Catalysed by pyruvate, orthophosphate dikinase: ppdK (NBZ79_07300).

Reaction sequence 6 (genes listed for only part of it)
(1) Acetyl-CoA <=> Acetoacetyl-CoA. 2 Acetyl-CoA <=> CoA + Acetoacetyl-CoA (R00238, EC 2.3.1.16, 2.3.1.9). Catalysed by acetyl-CoA C-acetyltransferase: NBZ79_06035, NBZ79_06320, NBZ79_13645, NBZ79_14110, NBZ79_15105, NBZ79_16390, NBZ79_17845, NBZ79_18190; acetyl-CoA acyltransferase: NBZ79_17845, NBZ79_02220.
(2) Acetoacetyl-CoA <=> (R)-3-Hydroxybutanoyl-CoA. (R)-3-Hydroxybutanoyl-CoA + NADP+ <=> Acetoacetyl-CoA + NADPH + H+ (R01977, EC 1.1.1.36). Catalysed by acetoacetyl-CoA reductase: phbB (NBZ79_18185).
(3) (R)-3-Hydroxybutanoyl-CoA <=> Crotonoyl-CoA. (R)-3-Hydroxybutanoyl-CoA <=> Crotonoyl-CoA + H2O (R03027, EC 4.2.1.55). Catalysed by 3-hydroxybutyryl-CoA dehydratase: NBZ79_03935.
(4) Crotonoyl-CoA <=> (2S)-Ethylmalonyl-CoA. (2S)-Ethylmalonyl-CoA + NADP+ <=> Crotonoyl-CoA + CO2 + NADPH + H+ (R09291, EC 1.3.1.85). Catalysed by crotonyl-CoA carboxylase/reductase: ccrA (NBZ79_17900).
(5) (2S)-Ethylmalonyl-CoA <=> (2R)-Ethylmalonyl-CoA (R09979, EC 5.1.99.1). Catalysed by methylmalonyl-CoA/ethylmalonyl-CoA epimerase: mce (NBZ79_10545).
(6) (2R)-Ethylmalonyl-CoA <=> (2S)-Methylsuccinyl-CoA (R09292, EC 5.4.99.63). Catalysed by ethylmalonyl-CoA mutase: NBZ79_17905.
(7) (2S)-Methylsuccinyl-CoA <=> 2-Methylfumaryl-CoA. (2S)-Methylsuccinyl-CoA + Electron-transferring flavoprotein <=> 2-Methylfumaryl-CoA + Reduced electron-transferring flavoprotein (R09293, EC 1.3.8.12). Catalysed by (2S)-methylsuccinyl-CoA dehydrogenase: NBZ79_17895.
(8) 2-Methylfumaryl-CoA <=> L-erythro-3-Methylmalyl-CoA. L-erythro-3-Methylmalyl-CoA <=> 2-Methylfumaryl-CoA + H2O (R05076, EC 4.2.1.148). Catalysed by 2-methylfumaryl-CoA hydratase: NBZ79_01560.
(9) L-erythro-3-Methylmalyl-CoA <=> Propanoyl-CoA + Glyoxylate. Propanoyl-CoA + Glyoxylate <=> L-erythro-3-Methylmalyl-CoA (R00934, EC 4.1.3.24). Catalysed by malyl-CoA/(S)-citramalyl-CoA lyase: NBZ79_03900.
(10) Glyoxylate <=> L-Malyl-CoA. L-Malyl-CoA <=> Acetyl-CoA + Glyoxylate (R00473, EC 4.1.3.24). Catalysed by malyl-CoA/(S)-citramalyl-CoA lyase: NBZ79_03900.
(11) L-Malyl-CoA <=> (S)-Malate. Reaction R10612. No gene is listed for this step.
(12) From the product of step 9: Propanoyl-CoA <=> (S)-Methylmalonyl-CoA. ATP + Propanoyl-CoA + HCO3- <=> ADP + Orthophosphate + (S)-Methylmalonyl-CoA (R01859, EC 6.4.1.3). Catalysed by propionyl-CoA carboxylase beta subunit: NBZ79_13740.
(13) (S)-Methylmalonyl-CoA <=> (R)-Methylmalonyl-CoA. (R)-Methylmalonyl-CoA <=> (S)-Methylmalonyl-CoA (R02765, EC 5.1.99.1). Catalysed by methylmalonyl-CoA/ethylmalonyl-CoA epimerase: mce.
(14) (R)-Methylmalonyl-CoA <=> Succinyl-CoA (R00833, EC 5.4.99.2). Catalysed by methylmalonyl-CoA mutase: scpA (NBZ79_03790).

Reaction sequence 7 (genes listed for only part of it)
(1) Acetyl-CoA <=> Malonyl-CoA. ATP + Acetyl-CoA + HCO3- <=> ADP + Orthophosphate + Malonyl-CoA (R00742, EC 6.4.1.2). Catalysed by acetyl-CoA carboxylase, biotin carboxylase subunit: NBZ79_01210, accC (NBZ79_09805); acetyl-CoA carboxylase carboxyl transferase subunit alpha: NBZ79_03905; acetyl-CoA carboxylase carboxyl transferase subunit beta: accD (NBZ79_00435); acetyl-CoA carboxylase biotin carboxyl carrier protein: NBZ79_01205, accB (NBZ79_09810), NBZ79_15855.
(2) Malonyl-CoA <=> 3-Oxopropanoate. Reaction R00740. No gene is listed for this step.
(3) 3-Oxopropanoate <=> 3-Hydroxypropanoate. Reaction R09289. No gene is listed for this step.
(4) 3-Hydroxypropanoate <=> 3-Hydroxypropionyl-CoA. Reaction R09286. No gene is listed for this step.
(5) 3-Hydroxypropionyl-CoA <=> Propenoyl-CoA. 3-Hydroxypropionyl-CoA <=> Propenoyl-CoA + H2O (R03045, EC 4.2.1.17). Catalysed by enoyl-CoA hydratase: NBZ79_19530.
(6) Propenoyl-CoA <=> Propanoyl-CoA. Propanoyl-CoA + NADP+ <=> Propenoyl-CoA + NADPH + H+ (R00919, EC 1.3.1.-). Catalysed by acrylyl-CoA reductase (NADPH): NBZ79_15360.
(7) Propanoyl-CoA <=> (S)-Methylmalonyl-CoA. Reaction R01859 (NBZ79_13740), as in step 12 of reaction sequence 6.
(8) (S)-Methylmalonyl-CoA <=> (R)-Methylmalonyl-CoA. Reaction R02765 (mce), as in step 13 of reaction sequence 6.
(9) (R)-Methylmalonyl-CoA <=> Succinyl-CoA. Reaction R00833 (scpA), as in step 14 of reaction sequence 6.
(10) Succinyl-CoA <=> Succinate. Reaction R00406. No gene is listed for this step.
(11) Succinate <=> Fumarate. Quinone + Succinate <=> Hydroquinone + Fumarate (R02164, EC 1.3.5.1). Catalysed by succinate dehydrogenase flavoprotein subunit: sdhA (NBZ79_01575); succinate dehydrogenase iron-sulfur subunit: NBZ79_01580; succinate dehydrogenase cytochrome b subunit: sdhC (NBZ79_01565); succinate dehydrogenase membrane anchor subunit: sdhD (NBZ79_01570).
(12) Fumarate <=> (S)-Malate. (S)-Malate <=> Fumarate + H2O (R01082, EC 4.2.1.2). Catalysed by fumarate hydratase, class I: NBZ79_15695.
(13) (S)-Malate <=> L-Malyl-CoA. Reaction R00406. No gene is listed for this step.
(14) L-Malyl-CoA <=> Acetyl-CoA + Glyoxylate. Reaction R00473 (NBZ79_03900), as in step 10 of reaction sequence 6.
(15) From the product of step 6: Propanoyl-CoA <=> L-erythro-3-Methylmalyl-CoA. Reaction R00934 (NBZ79_03900), as in step 9 of reaction sequence 6.
(16) L-erythro-3-Methylmalyl-CoA <=> 2-Methylfumaryl-CoA. Reaction R05076 (NBZ79_01560), as in step 8 of reaction sequence 6.
(17) 2-Methylfumaryl-CoA <=> 3-Methylfumaryl-CoA. Reaction R09283. No gene is listed for this step.
(18) 3-Methylfumaryl-CoA <=> (3S)-Citramalyl-CoA. 3-Methylfumaryl-CoA + H2O <=> (3S)-Citramalyl-CoA (R09282, EC 4.2.1.153). Catalysed by 3-methylfumaryl-CoA hydratase: NBZ79_16605.
(19) (3S)-Citramalyl-CoA <=> Acetyl-CoA + Pyruvate (R00237, EC 4.1.3.25). Catalysed by malyl-CoA/(S)-citramalyl-CoA lyase: NBZ79_03900.

Reaction sequence 8 (genes listed for only part of it)
(1) CO2 + D-Ribulose 1,5-bisphosphate <=> 3-Phospho-D-glycerate. Reaction R00024. No gene is listed for this step.
(2) 3-Phospho-D-glycerate <=> 3-Phospho-D-glyceroyl phosphate. ATP + 3-Phospho-D-glycerate <=> ADP + 3-Phospho-D-glyceroyl phosphate (R01512, EC 2.7.2.3). Catalysed by phosphoglycerate kinase: NBZ79_06805.
(3) 3-Phospho-D-glyceroyl phosphate <=> D-Glyceraldehyde 3-phosphate. D-Glyceraldehyde 3-phosphate + Orthophosphate + NAD+ <=> 3-Phospho-D-glyceroyl phosphate + NADH + H+ (R01061, EC 1.2.1.12). Catalysed by glyceraldehyde 3-phosphate dehydrogenase (phosphorylating): gap (NBZ79_06810).
(4) D-Glyceraldehyde 3-phosphate <=> Glycerone phosphate (R01015, EC 5.3.1.1). Catalysed by triosephosphate isomerase (TIM): tpiA (NBZ79_10375).
(5) D-Glyceraldehyde 3-phosphate + Glycerone phosphate <=> D-Fructose 1,6-bisphosphate. D-Fructose 1,6-bisphosphate <=> Glycerone phosphate + D-Glyceraldehyde 3-phosphate (R01068, EC 4.1.2.13). Catalysed by fructose-bisphosphate aldolase, class I: NBZ79_06800; fructose-bisphosphate aldolase, class II: fbaA (NBZ79_17635).
(6) D-Fructose 1,6-bisphosphate <=> D-Fructose 6-phosphate. D-Fructose 1,6-bisphosphate + H2O <=> D-Fructose 6-phosphate + Orthophosphate (R00762, EC 3.1.3.11). Catalysed by fructose-1,6-bisphosphatase II / sedoheptulose-1,7-bisphosphatase: glpX (NBZ79_12680).
(7) D-Fructose 6-phosphate + D-Glyceraldehyde 3-phosphate <=> D-Erythrose 4-phosphate + D-Xylulose 5-phosphate. Reaction R01067 (tkt), as in step 1 of reaction sequence 1.
(8) D-Erythrose 4-phosphate + Glycerone phosphate <=> Sedoheptulose 1,7-bisphosphate. Sedoheptulose 1,7-bisphosphate <=> Glycerone phosphate + D-Erythrose 4-phosphate (R01829, EC 4.1.2.13). Catalysed by fructose-bisphosphate aldolase, class I: NBZ79_06800; fructose-bisphosphate aldolase, class II: fbaA.
(9) From the product of step 7: D-Erythrose 4-phosphate + D-Fructose 6-phosphate <=> Sedoheptulose 7-phosphate + D-Glyceraldehyde 3-phosphate. Reaction R08575 (fsa), as in step 2 of reaction sequence 1.
(10) From the product of step 8: Sedoheptulose 1,7-bisphosphate <=> Sedoheptulose 7-phosphate. Sedoheptulose 1,7-bisphosphate + H2O <=> Sedoheptulose 7-phosphate + Orthophosphate (R01845, EC 3.1.3.11, 3.1.3.37). Catalysed by fructose-1,6-bisphosphatase II / sedoheptulose-1,7-bisphosphatase: glpX.
(11) Sedoheptulose 7-phosphate + D-Glyceraldehyde 3-phosphate <=> D-Ribose 5-phosphate + D-Xylulose 5-phosphate. Reaction R01641 (tkt), as in step 3 of reaction sequence 1.
(12) D-Ribose 5-phosphate <=> D-Ribulose 5-phosphate. Reaction R01056 (rpiA), as in step 5 of reaction sequence 1.
(13) From the product of step 11: D-Xylulose 5-phosphate <=> D-Ribulose 5-phosphate. Reaction R01529 (rpe), as in step 4 of reaction sequence 1.
(14) D-Ribulose 5-phosphate <=> D-Ribulose 1,5-bisphosphate. Reaction R01523. No gene is listed for this step.

Reaction sequence 9 (genes listed for only part of it)
(1) Acetyl-CoA <=> Pyruvate. 2 Reduced ferredoxin + Acetyl-CoA + CO2 + 2 H+ <=> 2 Oxidized ferredoxin + Pyruvate + CoA (R01196, EC 1.2.7.11). Catalysed by 2-oxoglutarate/2-oxoacid ferredoxin oxidoreductase subunit alpha: NBZ79_03705; 2-oxoglutarate/2-oxoacid ferredoxin oxidoreductase subunit beta: NBZ79_03700.
(2) Pyruvate <=> Phosphoenolpyruvate. Reaction R00206 (ppdK), as in step 2 of reaction sequence 5.
(3) Phosphoenolpyruvate <=> Oxaloacetate. Reaction R00345 (ppc), as in step 1 of reaction sequence 4.
(4) Oxaloacetate <=> (S)-Malate. Reaction R00342 (mdh), as in step 2 of reaction sequence 4.
(5) (S)-Malate <=> Fumarate. Reaction R01082 (NBZ79_15695), as in step 12 of reaction sequence 7.
(6) Fumarate <=> Succinate. Reaction R02164 (sdhA, NBZ79_01580, sdhC, sdhD), as in step 11 of reaction sequence 7.
(7) Succinate <=> Succinyl-CoA. ATP + Succinate + CoA <=> ADP + Orthophosphate + Succinyl-CoA (R00405, EC 6.2.1.5). Catalysed by succinyl-CoA synthetase alpha subunit: sucD (NBZ79_01615); succinyl-CoA synthetase beta subunit: sucC (NBZ79_01610).
(8) Succinyl-CoA <=> 2-Oxoglutarate. 2 Reduced ferredoxin + Succinyl-CoA + CO2 + 2 H+ <=> 2 Oxidized ferredoxin + 2-Oxoglutarate + CoA (R01197, EC 1.2.7.11, 1.2.7.3). Catalysed by 2-oxoglutarate/2-oxoacid ferredoxin oxidoreductase subunit alpha: NBZ79_03705; 2-oxoglutarate/2-oxoacid ferredoxin oxidoreductase subunit beta: NBZ79_03700.
(9) 2-Oxoglutarate <=> Isocitrate. Isocitrate + NADP+ <=> 2-Oxoglutarate + CO2 + NADPH + H+ (R00267, EC 1.1.1.42). Catalysed by isocitrate dehydrogenase: NBZ79_11120.
(10) Isocitrate <=> cis-Aconitate. Isocitrate <=> cis-Aconitate + H2O (R01900, EC 4.2.1.3). Catalysed by aconitate hydratase A / 2-methylisocitrate dehydratase: acnA (NBZ79_01395).
(11) cis-Aconitate <=> Citrate. Citrate <=> cis-Aconitate + H2O (R01325, EC 4.2.1.3). Catalysed by aconitate hydratase A / 2-methylisocitrate dehydratase: acnA.
(12) Citrate <=> (3S)-Citryl-CoA. Reaction R01322. No gene is listed for this step.
(13) (3S)-Citryl-CoA <=> Oxaloacetate + Acetyl-CoA. Reaction R00354. No gene is listed for this step.

Reaction sequence 10 (genes listed for only part of it)
(1) Glycine <=> L-Serine. 5,10-Methylenetetrahydrofolate + Glycine + H2O <=> Tetrahydrofolate + L-Serine (R00945, EC 2.1.2.1). Catalysed by glycine hydroxymethyltransferase: NBZ79_00655, NBZ79_12930.
(2) L-Serine <=> Hydroxypyruvate. L-Serine + Glyoxylate <=> Hydroxypyruvate + Glycine (R00588, EC 2.6.1.45). Catalysed by alanine-glyoxylate transaminase / serine-glyoxylate transaminase / serine-pyruvate transaminase: NBZ79_02450, NBZ79_16025.
(3) Hydroxypyruvate <=> D-Glycerate. D-Glycerate + NAD+ <=> Hydroxypyruvate + NADH + H+ (R01388, EC 1.1.1.26, 1.1.1.81). Catalysed by glyoxylate reductase: NBZ79_18975; glyoxylate/hydroxypyruvate reductase: NBZ79_01925.
(4) D-Glycerate <=> 2-Phospho-D-glycerate. D-Glycerate + ATP <=> 2-Phospho-D-glycerate + ADP (R08572, EC 2.7.1.165). Catalysed by glycerate 2-kinase: NBZ79_08815.
(5) 2-Phospho-D-glycerate <=> Phosphoenolpyruvate. 2-Phospho-D-glycerate <=> Phosphoenolpyruvate + H2O (R00658, EC 4.2.1.11). Catalysed by enolase 1/2/3: eno (NBZ79_10355).
(6) Phosphoenolpyruvate <=> Oxaloacetate. Reaction R00345 (ppc), as in step 1 of reaction sequence 4.
(7) Oxaloacetate <=> (S)-Malate. Reaction R00342 (mdh), as in step 2 of reaction sequence 4.
(8) (S)-Malate <=> L-Malyl-CoA. Reaction R01256. No gene is listed for this step.
(9) L-Malyl-CoA <=> Glyoxylate. Reaction R00473 (NBZ79_03900), as in step 10 of reaction sequence 6.
(10) Glyoxylate <=> Glycine. Reaction R00588 (NBZ79_02450, NBZ79_16025), as in step 2 of reaction sequence 10.

Reaction sequence 11 (genes listed for only part of it)
(1) beta-D-Glucose 6-phosphate <=> D-Glucono-1,5-lactone 6-phosphate. Reaction R02736 or R10907. No gene is listed for this step.
(2) D-Glucono-1,5-lactone 6-phosphate <=> 6-Phospho-D-gluconate. Reaction R02035. No gene is listed for this step.
(3) 6-Phospho-D-gluconate <=> D-Ribulose 5-phosphate. Reaction R01528 or R10221. No gene is listed for this step.
(4) D-Ribulose 5-phosphate <=> D-Xylulose 5-phosphate. Reaction R01529 (rpe), as in step 4 of reaction sequence 1.
(5) From the product of step 3: D-Ribulose 5-phosphate <=> D-Ribose 5-phosphate. Reaction R01056 (rpiA), as in step 5 of reaction sequence 1.
(6) D-Ribose 5-phosphate + D-Xylulose 5-phosphate <=> Sedoheptulose 7-phosphate + D-Glyceraldehyde 3-phosphate. Reaction R01641 (tkt), as in step 3 of reaction sequence 1.
(7) Sedoheptulose 7-phosphate + D-Glyceraldehyde 3-phosphate <=> D-Erythrose 4-phosphate + D-Fructose 6-phosphate. Reaction R08575 (fsa), as in step 2 of reaction sequence 1.
(8) D-Erythrose 4-phosphate + D-Xylulose 5-phosphate <=> D-Fructose 6-phosphate + D-Glyceraldehyde 3-phosphate. Reaction R01067 (tkt), as in step 1 of reaction sequence 1.
(9) D-Fructose 6-phosphate <=> alpha-D-Glucose 6-phosphate. alpha-D-Glucose 6-phosphate <=> D-Fructose 6-phosphate (R13199, EC 5.3.1.9). Catalysed by glucose-6-phosphate isomerase: pgi (NBZ79_17120).
(10) alpha-D-Glucose 6-phosphate <=> beta-D-Glucose 6-phosphate (R02739, EC 5.3.1.9). Catalysed by glucose-6-phosphate isomerase: pgi.

Reaction sequence 12 (genes listed for only part of it)
(1) Phenylacetic acid <=> Phenylacetyl-CoA. ATP + Phenylacetic acid + CoA <=> AMP + Diphosphate + Phenylacetyl-CoA (R02539, EC 6.2.1.30). Catalysed by phenylacetate-CoA ligase: paaF (NBZ79_10810).
(2) Phenylacetyl-CoA <=> 2-(1,2-Epoxy-1,2-dihydrophenyl)acetyl-CoA. Phenylacetyl-CoA + Oxygen + NADPH + H+ <=> 2-(1,2-Epoxy-1,2-dihydrophenyl)acetyl-CoA + H2O + NADP+ (R09838, EC 1.14.13.149). Catalysed by ring-1,2-phenylacetyl-CoA epoxidase subunit PaaA: paaA (NBZ79_08520); ring-1,2-phenylacetyl-CoA epoxidase subunit PaaB: paaB (NBZ79_08525); ring-1,2-phenylacetyl-CoA epoxidase subunit PaaC: paaC (NBZ79_08530); ring-1,2-phenylacetyl-CoA epoxidase subunit PaaD: paaJ (NBZ79_08535); ring-1,2-phenylacetyl-CoA epoxidase subunit PaaE: paaK (NBZ79_08540).
(3) 2-(1,2-Epoxy-1,2-dihydrophenyl)acetyl-CoA <=> 2-Oxepin-2(3H)-ylideneacetyl-CoA (R09837, EC 5.3.3.18). Catalysed by 2-(1,2-epoxy-1,2-dihydrophenyl)acetyl-CoA isomerase: NBZ79_05725, NBZ79_07990, paaG (NBZ79_10795), NBZ79_13660, NBZ79_15840.
(4) 2-Oxepin-2(3H)-ylideneacetyl-CoA <=> 3-Oxo-5,6-dehydrosuberyl-CoA semialdehyde. Reaction R09836. No gene is listed for this step.
(5) 3-Oxo-5,6-dehydrosuberyl-CoA semialdehyde <=> 3-Oxo-5,6-dehydrosuberyl-CoA. Reaction R09820. No gene is listed for this step.
(6) 3-Oxo-5,6-dehydrosuberyl-CoA <=> 5-Carboxy-2-pentenoyl-CoA. 3-Oxo-5,6-dehydrosuberyl-CoA + CoA <=> 5-Carboxy-2-pentenoyl-CoA + Acetyl-CoA (R09839, EC 2.3.1.223). Catalysed by 2-(1,2-epoxy-1,2-dihydrophenyl)acetyl-CoA isomerase: NBZ79_05725, NBZ79_07990, paaG, NBZ79_13660, NBZ79_15840.
(7) 5-Carboxy-2-pentenoyl-CoA <=> (3S)-3-Hydroxyadipyl-CoA. 5-Carboxy-2-pentenoyl-CoA + H2O <=> (3S)-3-Hydroxyadipyl-CoA (R06942, EC 4.2.1.17). Catalysed by enoyl-CoA hydratase: NBZ79_19530.
(8) (3S)-3-Hydroxyadipyl-CoA <=> 3-Oxoadipyl-CoA. (3S)-3-Hydroxyadipyl-CoA + NAD+ <=> 3-Oxoadipyl-CoA + NADH + H+ (R06941, EC 1.1.1.157). Catalysed by 3-hydroxybutyryl-CoA dehydrogenase: NBZ79_00900, NBZ79_17855.
(9) 3-Oxoadipyl-CoA <=> Succinyl-CoA. Succinyl-CoA + Acetyl-CoA <=> CoA + 3-Oxoadipyl-CoA (R00829, EC 2.3.1.16, 2.3.1.174). Catalysed by acetyl-CoA acyltransferase: NBZ79_17845, NBZ79_02220; 3-oxoadipyl-CoA thiolase: pcaF (NBZ79_10805).

Reaction sequence 13
(1) Sulfate <=> Adenylyl sulfate. ATP + Sulfate <=> Diphosphate + Adenylyl sulfate (R00529, EC 2.7.7.4). Catalysed by bifunctional enzyme CysN/CysC: cysN (NBZ79_08260); sulfate adenylyltransferase subunit 2: cysD (NBZ79_08265).
(2) Adenylyl sulfate <=> 3'-Phosphoadenylyl sulfate. ATP + Adenylyl sulfate <=> ADP + 3'-Phosphoadenylyl sulfate (R00509, EC 2.7.1.25). Catalysed by bifunctional enzyme CysN/CysC: cysN.
(3) 3'-Phosphoadenylyl sulfate <=> Sulfite. Thioredoxin + 3'-Phosphoadenylyl sulfate <=> Thioredoxin disulfide + Sulfite + Adenosine 3',5'-bisphosphate (R02021, EC 1.8.4.8). Catalysed by phosphoadenosine phosphosulfate reductase: NBZ79_16295.
(4) Sulfite <=> Hydrogen sulfide. Hydrogen sulfide + 3 NADP+ + 3 H2O <=> Sulfite + 3 NADPH + 3 H+ (R00858, EC 1.8.1.2). Catalysed by sulfite reductase (NADPH) hemoprotein beta-component: NBZ79_16305.

Reaction sequence 14 (genes listed for only part of it)
(1) S,S-Dimethyl-beta-propiothetin <=> 3-(Methylthio)propanoate. S,S-Dimethyl-beta-propiothetin + Tetrahydrofolate <=> 3-(Methylthio)propanoate + 5-Methyltetrahydrofolate (R10333, EC 2.1.1.269). Catalysed by dimethylsulfoniopropionate demethylase: NBZ79_04410.
(2) 3-(Methylthio)propanoate <=> 3-(Methylthio)propanoyl-CoA. ATP + 3-(Methylthio)propanoate + CoA <=> AMP + Diphosphate + 3-(Methylthio)propanoyl-CoA (R10820, EC 6.2.1.44). Catalysed by 3-(methylthio)propionyl---CoA ligase: NBZ79_05305, NBZ79_07100.
(3) 3-(Methylthio)propanoyl-CoA <=> 3-(Methylthio)acryloyl-CoA. 3-(Methylthio)propanoyl-CoA + Acceptor <=> 3-(Methylthio)acryloyl-CoA + Reduced acceptor (R11130, EC 1.3.99.41). Catalysed by 3-(methylsulfanyl)propanoyl-CoA dehydrogenase: NBZ79_02230, NBZ79_07980.
(4) 3-(Methylthio)acryloyl-CoA <=> Methanethiol + Acetaldehyde. Reaction R10936. No gene is listed for this step.

Reaction sequence 15 (genes listed for only part of it)
(1) Catechol <=> cis,cis-Muconate. Reaction R00817. No gene is listed for this step.
(2) cis,cis-Muconate <=> (S)-5-Oxo-2,5-dihydrofuran-2-acetate (R06989, EC 5.5.1.1). Catalysed by muconate cycloisomerase: NBZ79_00715.
(3) (S)-5-Oxo-2,5-dihydrofuran-2-acetate <=> 2-Oxo-2,3-dihydrofuran-5-acetate. Reaction R06990. No gene is listed for this step.
(4) 2-Oxo-2,3-dihydrofuran-5-acetate <=> 3-Oxoadipate. 2-Oxo-2,3-dihydrofuran-5-acetate + H2O <=> 3-Oxoadipate (R02991, EC 3.1.1.24). Catalysed by 3-oxoadipate enol-lactonase: NBZ79_08485.

Further reactions
* Crotonoyl-CoA <=> (S)-3-Hydroxybutanoyl-CoA. (S)-3-Hydroxybutanoyl-CoA <=> Crotonoyl-CoA + H2O (R03026, EC 4.2.1.17). Catalysed by enoyl-CoA hydratase: NBZ79_19530.
* (S)-3-Hydroxybutanoyl-CoA <=> Acetoacetyl-CoA. (S)-3-Hydroxybutanoyl-CoA + NAD+ <=> Acetoacetyl-CoA + NADH + H+ (R01975, EC 1.1.1.35). Catalysed by 3-hydroxyacyl-CoA dehydrogenase: NBZ79_02225, NBZ79_04395, NBZ79_08695.
* 2-Hydroxymuconate <=> gamma-Oxalocrotonate (R03966, EC 5.3.2.6). Catalysed by 4-oxalocrotonate tautomerase: NBZ79_03495, NBZ79_17885.
* 2-Hydroxy-5-methyl-cis,cis-muconate <=> 2-Oxo-5-methyl-cis-muconate (R05389, EC 5.3.2.6). Catalysed by 4-oxalocrotonate tautomerase: NBZ79_03495, NBZ79_17885.
* Oxaloacetate + Acetyl-CoA <=> Citrate. Citrate + CoA <=> Acetyl-CoA + H2O + Oxaloacetate (R00351, EC 2.3.3.1). Catalysed by citrate synthase: gltA (NBZ79_10435).
* Isocitrate <=> Oxalosuccinate. Isocitrate + NADP+ <=> Oxalosuccinate + NADPH + H+ (R01899, EC 1.1.1.42). Catalysed by isocitrate dehydrogenase: NBZ79_11120.
* Oxalosuccinate <=> 2-Oxoglutarate. Oxalosuccinate <=> 2-Oxoglutarate + CO2 (R00268, EC 1.1.1.42). Catalysed by isocitrate dehydrogenase: NBZ79_11120.
* 2-Oxoglutarate <=> L-Glutamate. L-Glutamate + NADP+ + H2O <=> 2-Oxoglutarate + Ammonia + NADPH + H+ (R00248, EC 1.4.1.13). Catalysed by glutamate synthase (NADPH) large chain: gltB (NBZ79_00975); glutamate synthase (NADPH) small chain: NBZ79_00970.
* 5-Oxopentanoate <=> Glutarate. 5-Oxopentanoate + NAD+ + H2O <=> Glutarate + NADH + H+ (R02401, EC 1.2.1.20). Catalysed by succinate-semialdehyde dehydrogenase / glutarate-semialdehyde dehydrogenase: NBZ79_09645, NBZ79_16750, NBZ79_17765.
* Glutaryl-CoA <=> Crotonoyl-CoA. Glutaryl-CoA + Electron-transferring flavoprotein <=> Crotonoyl-CoA + Reduced electron-transferring flavoprotein + CO2 (R02488, EC 1.3.8.6). Catalysed by glutaryl-CoA dehydrogenase: NBZ79_13005.
* trans-Cinnamate <=> cis-3-(3-Carboxyethenyl)-3,5-cyclohexadiene-1,2-diol. trans-Cinnamate + Oxygen + NADH + H+ <=> cis-3-(3-Carboxyethenyl)-3,5-cyclohexadiene-1,2-diol + NAD+ (R06783, EC 1.14.12.19). Catalysed by 3-phenylpropionate/trans-cinnamate dioxygenase ferredoxin reductase component: NBZ79_15065, NBZ79_19065; 3-phenylpropionate/trans-cinnamate dioxygenase ferredoxin component: NBZ79_19100.
* trans-3-Hydroxycinnamate <=> trans-2,3-Dihydroxycinnamate. trans-3-Hydroxycinnamate + Oxygen + NADH + H+ <=> trans-2,3-Dihydroxycinnamate + H2O + NAD+ (R06787, EC 1.14.13.127). Catalysed by 3-(3-hydroxy-phenyl)propionate hydroxylase: NBZ79_00835.
* Acetyl phosphate <=> Acetyl-CoA. Acetyl-CoA + Orthophosphate <=> CoA + Acetyl phosphate (R00230, EC 2.3.1.8). Catalysed by phosphate acetyltransferase: pta (NBZ79_17470).
* Acetate <=> Acetyl-CoA. ATP + Acetate + CoA <=> AMP + Diphosphate + Acetyl-CoA (R00235, EC 6.2.1.1). Catalysed by acetyl-CoA synthetase: acs (NBZ79_04555), NBZ79_06360.
* Formate + Tetrahydrofolate <=> 10-Formyltetrahydrofolate. Tetrahydrofolate + Formate + ATP <=> ADP + Orthophosphate + 10-Formyltetrahydrofolate (R00943, EC 6.3.4.3). Catalysed by formate--tetrahydrofolate ligase: NBZ79_08400.
* 10-Formyltetrahydrofolate <=> 5,10-Methenyltetrahydrofolate. 5,10-Methenyltetrahydrofolate + H2O <=> 10-Formyltetrahydrofolate + H+ (R01655, EC 3.5.4.9). Catalysed by methylenetetrahydrofolate dehydrogenase (NADP+) / methenyltetrahydrofolate cyclohydrolase: folD (NBZ79_16825).
* 5,10-Methenyltetrahydrofolate <=> 5,10-Methylenetetrahydrofolate. 5,10-Methylenetetrahydrofolate + NADP+ <=> 5,10-Methenyltetrahydrofolate + NADPH (R01220, EC 1.5.1.5). Catalysed by methylenetetrahydrofolate dehydrogenase (NADP+) / methenyltetrahydrofolate cyclohydrolase: folD.
* 5,10-Methylenetetrahydrofolate <=> 5-Methyltetrahydrofolate. 5-Methyltetrahydrofolate + NAD+ <=> 5,10-Methylenetetrahydrofolate + NADH + H+ (R07168, EC 1.5.1.54). Catalysed by methylenetetrahydrofolate reductase (NADH): metF (NBZ79_08220), NBZ79_08380.
* Maleic acid <=> Fumarate (R01087, EC 5.2.1.1). Catalysed by maleate isomerase: eutA (NBZ79_05510).
* (2R)-3-Sulfolactate <=> 3-Sulfopyruvate. (2R)-3-Sulfolactate + NAD+ <=> 3-Sulfopyruvate + NADH + H+ (R07136, EC 1.1.1.37). Catalysed by malate dehydrogenase: mdh.
* 3-Sulfopyruvate <=> Sulfoacetaldehyde. 3-Sulfopyruvate <=> Sulfoacetaldehyde + CO2 (R05774, EC 4.1.1.79). Catalysed by sulfopyruvate decarboxylase subunit alpha: comD (NBZ79_17500); sulfopyruvate decarboxylase subunit beta: comE (NBZ79_17495).
* L-Aspartate <=> 4-Phospho-L-aspartate. ATP + L-Aspartate <=> ADP + 4-Phospho-L-aspartate (R00480, EC 2.7.2.4). Catalysed by aspartate kinase: NBZ79_16190.
* 4-Phospho-L-aspartate <=> L-Aspartate 4-semialdehyde. L-Aspartate 4-semialdehyde + Orthophosphate + NADP+ <=> 4-Phospho-L-aspartate + NADPH + H+ (R02291, EC 1.2.1.11). Catalysed by aspartate-semialdehyde dehydrogenase: NBZ79_01550.
* 2-Hydroxy-5-carboxymethylmuconate semialdehyde <=> 5-Carboxymethyl-2-hydroxymuconate. 2-Hydroxy-5-carboxymethylmuconate semialdehyde + NAD+ + H2O <=> 5-Carboxymethyl-2-hydroxymuconate + NADH + H+ (R04418, EC 1.1.1.312). Catalysed by 2-hydroxy-4-carboxymuconate semialdehyde hemiacetal dehydrogenase: NBZ79_04500.
* Trimethylamine <=> 2-(Methylthio)ethanesulfonate. Trimethylamine + Coenzyme M <=> 2-(Methylthio)ethanesulfonate + Dimethylamine (R09124, EC 2.1.1.250). Catalysed by trimethylamine---corrinoid protein Co-methyltransferase: NBZ79_06215, NBZ79_08350, NBZ79_08555.
* 3-Oxopropanoate <=> Acetyl-CoA. 3-Oxopropanoate + CoA + NAD+ <=> Acetyl-CoA + CO2 + NADH + H+ (R00705, EC 1.2.1.18, 1.2.1.27). Catalysed by malonate-semialdehyde dehydrogenase (acetylating) / methylmalonate-semialdehyde dehydrogenase: NBZ79_15325.
* 3-Oxopropanoate <=> Acetyl-CoA. 3-Oxopropanoate + CoA + NADP+ <=> Acetyl-CoA + CO2 + NADPH + H+ (R00706, EC 1.2.1.18). Catalysed by malonate-semialdehyde dehydrogenase (acetylating) / methylmalonate-semialdehyde dehydrogenase: NBZ79_15325.
* Oxaloacetate <=> Phosphoenolpyruvate. ATP + Oxaloacetate <=> ADP + Phosphoenolpyruvate + CO2 (R00341, EC 4.1.1.49). Catalysed by phosphoenolpyruvate carboxykinase (ATP): NBZ79_19470.
* Nitrate <=> Nitrite. Nitrate + Hydroquinone <=> Nitrite + Quinone + H2O (R09497, EC 1.7.5.1). Catalysed by nitrate reductase / nitrite oxidoreductase, alpha subunit: NBZ79_05970; nitrate reductase / nitrite oxidoreductase, beta subunit: narH; nitrate reductase gamma subunit: narI.
* (Z)-But-2-ene-1,2,3-tricarboxylate <=> (2S,3R)-3-Hydroxybutane-1,2,3-tricarboxylate. (2S,3R)-3-Hydroxybutane-1,2,3-tricarboxylate <=> (Z)-But-2-ene-1,2,3-tricarboxylate + H2O (R04425, EC 4.2.1.99). Catalysed by aconitate hydratase A / 2-methylisocitrate dehydratase: acnA.
* Acetaldehyde <=> Acetate. Acetaldehyde + NAD+ + H2O <=> Acetate + NADH + H+ (R00710, EC 1.2.1.3). Catalysed by aldehyde dehydrogenase (NAD+): NBZ79_04980, NBZ79_17440.
* Acetate <=> Acetyl-CoA. ATP + Acetate + CoA <=> ADP + Acetyl-CoA + Orthophosphate (R00229, EC 6.2.1.13). Catalysed by acetate---CoA ligase (ADP-forming): NBZ79_16330.
* Acetaldehyde <=> Acetylene. Acetaldehyde <=> Acetylene + H2O (R05380, EC 4.2.1.112). Catalysed by acetylene hydratase: NBZ79_05880.
* Glycolate <=> Glyoxylate. Glycolate + NADP+ <=> Glyoxylate + NADPH + H+ (R00465, EC 1.1.1.79). Catalysed by glyoxylate/hydroxypyruvate reductase: NBZ79_01925.
* Glycolate <=> Glyoxylate. Glycolate + Oxygen <=> Glyoxylate + Hydrogen peroxide (R00475, EC 1.1.3.15). Catalysed by glycolate dehydrogenase FAD-linked subunit: NBZ79_07620; glycolate dehydrogenase FAD-binding subunit: NBZ79_07625; glycolate dehydrogenase iron-sulfur subunit: glcF (NBZ79_07630).
* Glycolate <=> Glyoxylate. Glycolate + Acceptor <=> Glyoxylate + Reduced acceptor (R00476, EC 1.1.99.14). Catalysed by glycolate dehydrogenase FAD-linked subunit: NBZ79_07620; glycolate dehydrogenase FAD-binding subunit: NBZ79_07625; glycolate dehydrogenase iron-sulfur subunit: glcF.
* Glycolate <=> Glyoxylate. Glycolate + NAD+ <=> Glyoxylate + NADH + H+ (R00717, EC 1.1.1.26). Catalysed by glyoxylate reductase: NBZ79_18975.
* Fumarate + Acetoacetate <=> 4-Fumarylacetoacetate. Acetoacetate + Fumarate <=> 4-Fumarylacetoacetate + H2O (R01364, EC 3.7.1.2). Catalysed by fumarylacetoacetate (FAA) hydrolase: NBZ79_00845.
* (S)-Malate <=> Glyoxylate. (S)-Malate + CoA <=> Acetyl-CoA + H2O + Glyoxylate (R00472, EC 2.3.3.9). Catalysed by malate synthase: NBZ79_01870.
* Pyruvate <=> Phosphoenolpyruvate. ATP + Pyruvate <=> ADP + Phosphoenolpyruvate (R00200, EC 2.7.1.40). Catalysed by pyruvate kinase: pyk (NBZ79_07640).
* 3-Phosphonopyruvate <=> Phosphonoacetaldehyde. 3-Phosphonopyruvate <=> Phosphonoacetaldehyde + CO2 (R04053, EC 4.1.1.82). Catalysed by phosphonopyruvate decarboxylase: aepY (NBZ79_03290).
* Phosphonoacetaldehyde <=> Phosphonoacetate. Phosphonoacetaldehyde + NAD+ + H2O <=> Phosphonoacetate + NADH + H+ (R04251, EC 1.2.1.-). Catalysed by phosphonoacetaldehyde dehydrogenase: phnY (NBZ79_11430).
* Phosphonoacetate <=> Acetate. Phosphonoacetate + H2O <=> Acetate + Orthophosphate (R00318, EC 3.11.1.2). Catalysed by phosphonoacetate hydrolase: phnA (NBZ79_11435).
* Pyruvate <=> Acetyl-CoA. Pyruvate + CoA + NAD+ <=> Acetyl-CoA + CO2 + NADH + H+ (R00209, EC 1.2.1.104). Catalysed by pyruvate dehydrogenase E1 component subunit alpha: pdhA (NBZ79_10345); pyruvate dehydrogenase E1 component subunit beta: NBZ79_10340; dihydrolipoyl dehydrogenase: lpdA (NBZ79_01630), lpdA (NBZ79_10330); pyruvate dehydrogenase E2 component (dihydrolipoyllysine-residue acetyltransferase): NBZ79_10335.
* Pyruvate + Succinate semialdehyde <=> 2,4-Dihydroxyhept-2-enedioate. Succinate semialdehyde + Pyruvate <=> 2,4-Dihydroxyhept-2-enedioate (R01647, EC 4.1.2.52). Catalysed by 4-hydroxy-2-oxoheptanedioate aldolase: NBZ79_18750.
* Succinate semialdehyde <=> Succinate. Succinate semialdehyde + NAD+ + H2O <=> Succinate + NADH + H+ (R00713, EC 1.2.1.16). Catalysed by succinate-semialdehyde dehydrogenase / glutarate-semialdehyde dehydrogenase: NBZ79_09645, NBZ79_16750, NBZ79_17765.
* Succinate semialdehyde <=> Succinate. Succinate semialdehyde + NADP+ + H2O <=> Succinate + NADPH + H+ (R00714, EC 1.2.1.16, 1.2.1.79). Catalysed by succinate-semialdehyde dehydrogenase / glutarate-semialdehyde dehydrogenase: NBZ79_09645, NBZ79_16750, NBZ79_17765.
* (S)-3-Hydroxybutanoyl-CoA <=> Acetoacetyl-CoA. (S)-3-Hydroxybutanoyl-CoA + NADP+ <=> Acetoacetyl-CoA + NADPH + H+ (R01976, EC 1.1.1.157). Catalysed by 3-hydroxybutyryl-CoA dehydrogenase: NBZ79_00900, NBZ79_17855.
* 3-Methyl-cis,cis-hexadienedioate <=> 3-Methylmuconolactone (R09229, EC 5.5.1.1). Catalysed by muconate cycloisomerase: NBZ79_00715.
* Oxaloacetate + Glycine <=> Glyoxylate + L-Aspartate. Glycine + Oxaloacetate <=> Glyoxylate + L-Aspartate (R00373, EC 2.6.1.35). Catalysed by glycine---oxaloacetate transaminase: NBZ79_16025.
* Adipyl-CoA <=> 5-Carboxy-2-pentenoyl-CoA. Adipyl-CoA + FAD <=> 5-Carboxy-2-pentenoyl-CoA + FADH2 (R06943, EC 1.3.99.-). Catalysed by acyl-CoA dehydrogenase: NBZ79_03735, NBZ79_05835.
* L-Glutamate <=> L-Glutamine. 2 L-Glutamate + NADP+ <=> L-Glutamine + 2-Oxoglutarate + NADPH + H+ (R00114, EC 1.4.1.13). Catalysed by glutamate synthase (NADPH) large chain: gltB; glutamate synthase (NADPH) small chain: NBZ79_00970.
* L-Glutamate <=> 2-Oxoglutarate. L-Glutamate + NAD+ + H2O <=> 2-Oxoglutarate + Ammonia + NADH + H+ (R00243, EC 1.4.1.2). Catalysed by glutamate dehydrogenase: NBZ79_19225.
* 2-Oxoglutarate <=> Succinyl-CoA. 2-Oxoglutarate + CoA + NAD+ <=> Succinyl-CoA + CO2 + NADH + H+ (R08549, EC 1.2.1.105). Catalysed by 2-oxoglutarate dehydrogenase E1 component: NBZ79_01620; dihydrolipoyl dehydrogenase: lpdA; 2-oxoglutarate dehydrogenase E2 component (dihydrolipoamide succinyltransferase): odhB (NBZ79_01625).
* L-Glutamate <=> 4-Aminobutanoate. L-Glutamate <=> 4-Aminobutanoate + CO2 (R00261, EC 4.1.1.15). Catalysed by glutamate decarboxylase: NBZ79_02655.
* 4-Aminobutanoate <=> Succinate semialdehyde. 4-Aminobutanoate + 2-Oxoglutarate <=> Succinate semialdehyde + L-Glutamate (R01648, EC 2.6.1.19). Catalysed by 4-aminobutyrate aminotransferase: NBZ79_01225, NBZ79_17760.
* 4-Aminobutanoate <=> Succinate semialdehyde. 4-Aminobutanoate + Pyruvate <=> Succinate semialdehyde + L-Alanine (R10178, EC 2.6.1.96). Catalysed by 4-aminobutyrate---pyruvate transaminase: NBZ79_07080.

Name of this pathway: Microbial metabolism in diverse environments - Sneathiella marina
KEGG pathway snea01120
Class: Pathway map
